# Oxidative phosphorylation - Klebsiella pneumoniae subsp. pneumoniae KPNIH24
KEGG pathway kph00190
Organism: Klebsiella pneumoniae subsp. pneumoniae KPNIH24 (Prokaryotes > Bacteria > Enterobacteria > Klebsiella)
Genes are placed on KEGG's reference pathway by orthology. The organism may not use every step.
Class: Metabolism > Energy metabolism

Reactions:
* Succinate + Quinone => Fumarate + Hydroquinone. Quinone + Succinate <=> Hydroquinone + Fumarate (R02164, EC 1.3.5.1). Catalysed by succinate dehydrogenase flavoprotein subunit: sdhA (KPNIH24_20955); succinate dehydrogenase iron-sulfur subunit: sdhB (KPNIH24_20950); succinate dehydrogenase cytochrome b subunit: sdhC (KPNIH24_20965); succinate dehydrogenase membrane anchor subunit: sdhD (KPNIH24_20960); succinate dehydrogenase flavoprotein subunit: KPNIH24_02085; succinate dehydrogenase iron-sulfur subunit: KPNIH24_02080; succinate dehydrogenase subunit C: KPNIH24_02075; succinate dehydrogenase subunit D: KPNIH24_02070.
* Ubiquinone + NADH + H+ => Ubiquinol + NAD+. Ubiquinone + NADH + H+ + 4 H+ <=> Ubiquinol + NAD+ + 4 H+ (R11945, EC 7.1.1.2). Catalysed by NADH-quinone oxidoreductase subunit A: KPNIH24_09930; NADH-quinone oxidoreductase subunit B: KPNIH24_09935; NADH-quinone oxidoreductase subunit E: KPNIH24_09945; NADH-quinone oxidoreductase subunit F: KPNIH24_09950; NADH-quinone oxidoreductase subunit G: KPNIH24_09955; NADH-quinone oxidoreductase subunit H: KPNIH24_09960; NADH-quinone oxidoreductase subunit I: KPNIH24_09965; NADH-quinone oxidoreductase subunit J: KPNIH24_09970; NADH-quinone oxidoreductase subunit K: KPNIH24_09975; NADH-quinone oxidoreductase subunit L: KPNIH24_09980; NADH-quinone oxidoreductase subunit M: KPNIH24_09985; NADH-quinone oxidoreductase subunit N: KPNIH24_09990; NADH-quinone oxidoreductase subunit C/D: KPNIH24_09940.

Other genes on the map:
* KPNIH24_18610: NADH dehydrogenase [K03885; EC 1.6.5.9]
* KPNIH24_23145: protoheme IX farnesyltransferase [K02257; EC 2.5.1.141]
* KPNIH24_23140: cytochrome o ubiquinol oxidase subunit IV [K02300]
* KPNIH24_23135: cytochrome o ubiquinol oxidase subunit III [K02299]
* KPNIH24_23130: cytochrome o ubiquinol oxidase subunit I [K02298; EC 7.1.1.3]
* KPNIH24_23125: cytochrome o ubiquinol oxidase subunit II [K02297; EC 7.1.1.3]
* KPNIH24_18410: cytochrome D ubiquinol oxidase subunit I [K00425; EC 7.1.1.7]
* KPNIH24_20920: cytochrome d terminal oxidase subunit 1 [K00425; EC 7.1.1.7]
* KPNIH24_13890: cytochrome D ubiquinol oxidase subunit I [K00425; EC 7.1.1.7]
* KPNIH24_18405: ubiquinol oxidase subunit II [K00426; EC 7.1.1.7]
* KPNIH24_20915: cytochrome d ubiquinol oxidase subunit 2 [K00426; EC 7.1.1.7]
* KPNIH24_13885: ubiquinol oxidase subunit II [K00426; EC 7.1.1.7]
* KPNIH24_26375: ATP F0F1 synthase subunit alpha [K02111; EC 7.1.2.2, 7.2.2.1]
* KPNIH24_26365: ATP synthase F0F1 subunit beta [K02112; EC 7.1.2.2, 7.2.2.1]
* KPNIH24_26370: ATP F0F1 synthase subunit gamma [K02115]
* KPNIH24_26380: ATP F0F1 synthase subunit delta [K02113]
* atpC (KPNIH24_26360): ATP synthase F0F1 subunit epsilon [K02114]
* KPNIH24_26395: ATP synthase F0F1 subunit A [K02108]
* KPNIH24_26385: ATP F0F1 synthase subunit B [K02109]
* KPNIH24_26390: ATP F0F1 synthase subunit C [K02110]
* KPNIH24_14295: potassium ABC transporter ATPase [K01507; EC 3.6.1.1]
* KPNIH24_02415: inorganic pyrophosphatase [K01507; EC 3.6.1.1]
* KPNIH24_09185: polyphosphate kinase [K00937; EC 2.7.4.1]
* KPNIH24_14245: polyphosphate kinase [K22468; EC 2.7.4.34]

Modules complete in this genome:
* Fumarate reductase, prokaryotes (M00150)
* NADH:quinone oxidoreductase, prokaryotes (M00144)
* Succinate dehydrogenase, prokaryotes (M00149)
* Cytochrome o ubiquinol oxidase (M00417)
* F-type ATPase, prokaryotes and chloroplasts (M00157)
